Path2Models BMID000000141507: Phenylalanine metabolism
Organism: Sulfolobus islandicus (strain M.16.4 / Kamchatka #3)
12 reactions and 21 genes.
The model assigns no subsystems; reactions are grouped by the KEGG pathway of their KEGG reaction, so a group may be only a fragment of its pathway. Arrows are two-way because the pipeline did not curate directions.

1. Phenylacetate:CoA ligase, EC 6.2.1.-, 6.2.1.30
   diphosphate(3-) + AMP + phenylacetyl-CoA(4-) <-> CoA + ATP + phenylacetate  (intracellular)
   Genes: M164_RS13325 or MetaCyc_GI01_2760_MONOMER

2. 2-phenylacetamide amidohydrolase, EC 3.5.1.4
   H(+) + H2O + 2-phenylacetamide <-> H(+) + NH4(+) + phenylacetate  (intracellular)
   Genes: M164_RS01840

3. L-phenylalanine:NAD+ oxidoreductase (deaminating), EC 1.4.1.20, 1.4.1.9
   H2O + NAD(+) + L-phenylalanine <-> H(+) + NADH(2-) + NH4(+) + keto-phenylpyruvate  (intracellular)
   Genes: M164_RS06455 or hisC or M164_RS08470

4. trans-cinnamate,NADH:oxygen oxidoreductase (2,3-hydroxylating), EC 1.14.12.19
   H(+) + NADH(2-) + dioxygen + (2E)-3-phenylprop-2-enoate <-> (2E)-3-(cis-5,6-dihydroxycyclohexa-1,3-dien-1-yl)prop-2-enoate + NAD(+)  (intracellular)
   Genes: M164_RS04265

5. 3-phenylpropanoate,NADH:oxygen oxidoreductase (2,3-hydroxylating), EC 1.14.12.19
   H(+) + NADH(2-) + 3-phenylpropionate + dioxygen <-> 3-(cis-5,6-dihydroxycyclohexa-1,3-dienyl)propanoate + NAD(+)  (intracellular)
   Genes: M164_RS04265

6. (S)-3-hydroxyacyl-CoA:NAD+ oxidoreductase, EC 1.1.1.157, 1.1.1.35
   H(+) + NADH(2-) + 3-oxoadipyl-CoA(5-) <-> 3-hydroxyadipyl-CoA + NAD(+)  (intracellular)
   Genes: M164_RS11830 or M164_RS12200 or MetaCyc_GI01_322_MONOMER or MetaCyc_GI01_873_MONOMER or MetaCyc_GI01_1530_MONOMER

7. acetaldehyde:NAD+ oxidoreductase (CoA-acetylating), EC 1.2.1.10
   H(+) + NADH(2-) + acetyl-CoA(4-) <-> CoA + acetaldehyde + NAD(+)  (intracellular)
   Genes: MetaCyc_GI01_441_MONOMER or MetaCyc_GI01_1047_MONOMER or MetaCyc_GI01_2250_MONOMER or MetaCyc_GI01_2330_MONOMER

8. Phenylethylalcohol:NAD+ oxidoreductase, EC 1.1.1.1, 1.1.1.90
   H(+) + NADH(2-) + phenylacetaldehyde <-> 2-phenylethanol + NAD(+)  (intracellular)
   Genes: MetaCyc_GI01_306_MONOMER or MetaCyc_GI01_1405_MONOMER

9. L-Phenylalanine:oxygen oxidoreductase (deaminating), EC 1.4.3.2
   H2O + dioxygen + L-phenylalanine <-> NH4(+) + keto-phenylpyruvate + hydrogen peroxide  (intracellular)
   Genes: M164_RS06455 or hisC or M164_RS08470

10. L-Phenylalanine:2-oxoglutarate aminotransferase, EC 2.6.1.1, 2.6.1.24, 2.6.1.42, 2.6.1.5, 2.6.1.57, 2.6.1.58, 2.6.1.60, 2.6.1.7, 2.6.1.9
   2-oxoglutarate + L-phenylalanine <-> keto-phenylpyruvate + L-glutamate  (intracellular)
   Genes: hisC or M164_RS08470 or M164_RS06455 or MetaCyc_GI01_1339_MONOMER

11. L-phenylalanine:pyruvate aminotransferase, EC 2.6.1.58
   pyruvate + L-phenylalanine <-> keto-phenylpyruvate + L-alanine zwitterion  (intracellular)
   Genes: M164_RS06455 or hisC or M164_RS08470

12. R09840, EC 3.1.2.-
   H2O + phenylacetyl-CoA(4-) <-> H(+) + CoA + phenylacetate  (intracellular)
   Genes: M164_RS02330 or M164_RS13350

Genes: M164_RS13325, MetaCyc_GI01_2760_MONOMER, hisC, M164_RS08470, M164_RS06455, MetaCyc_GI01_1339_MONOMER, M164_RS01840, M164_RS04265, M164_RS11830, M164_RS12200, MetaCyc_GI01_322_MONOMER, MetaCyc_GI01_873_MONOMER, MetaCyc_GI01_1530_MONOMER, M164_RS02330, M164_RS13350, MetaCyc_GI01_441_MONOMER, MetaCyc_GI01_1047_MONOMER, MetaCyc_GI01_2250_MONOMER, MetaCyc_GI01_2330_MONOMER, MetaCyc_GI01_306_MONOMER, MetaCyc_GI01_1405_MONOMER